One subsystem of C_difficile_630 (cumbof/muODE), a genome-scale metabolic model of an organism or community that the file does not name: 29 reactions and 5 genes.

1. Succinyl-CoA:acetyl-CoA C-acyltransferase, EC 2.3.1.16, 2.3.1.9
   CoA + 3-Oxoadipyl-CoA -> Acetyl-CoA + Succinyl-CoA  (cytosol)
   Genes: NC_009089_1_1085 or NC_009089_1_2769

2. Acetyl-CoA:acetyl-CoA C-acetyltransferase, EC 2.3.1.16, 2.3.1.9
   2 Acetyl-CoA <-> CoA + Acetoacetyl-CoA  (cytosol)
   Genes: NC_009089_1_1085 or NC_009089_1_2769

3. (R)-3-Hydroxybutanoyl-CoA:NADP+ oxidoreductase, EC 1.1.1.36
   H+ + NADPH + Acetoacetyl-CoA -> NADP + (R)-3-Hydroxybutanoyl-CoA  (cytosol)
   Genes: NC_009089_1_1214 or NC_009089_1_2671

4. (S)-3-Hydroxybutanoyl-CoA:NADP+ oxidoreductase, EC 1.1.1.157
   2 H+ + NADPH + Acetoacetyl-CoA -> NADP + 3-Hydroxybutanoyl-CoA  (cytosol)
   Genes: NC_009089_1_1084 or NC_009089_1_1214 or NC_009089_1_2671

5. 3_Hydroxybutyryl_CoA_reductase, EC 1.1.1.36
   NAD + M_3_Hydroxybutyryl_CoA <-> 2 H+ + NADH + Acetoacetyl-CoA  (cytosol)
   Genes: NC_009089_1_1214 or NC_009089_1_2671

6. acetyl-CoA:propanoyl-CoA 2-C-acetyltransferase, EC 2.3.1.16, 2.3.1.9
   Acetyl-CoA + Propionyl-CoA <-> CoA + 2-Methylacetoacetyl-CoA  (cytosol)
   Genes: NC_009089_1_1085 or NC_009089_1_2769

7. butanoyl-CoA:acetyl-CoA C-butanoyltransferase, EC 2.3.1.16, 2.3.1.9
   Acetyl-CoA + Butyryl-CoA <-> CoA + 3-Oxohexanoyl-CoA  (cytosol)
   Genes: NC_009089_1_1085 or NC_009089_1_2769

8. (3R)-3-Hydroxyacyl-CoA:NADP+ oxidoreductase, EC 1.1.1.36
   H+ + NADPH + 3-Oxohexanoyl-CoA <-> NADP + (R)-Hydroxyhexanoyl-CoA  (cytosol)
   Genes: NC_009089_1_1214 or NC_009089_1_2671

9. Octanoyl-CoA:acetyl-CoA C-acyltransferase, EC 2.3.1.16, 2.3.1.9
   Acetyl-CoA + Octanoyl-CoA <-> CoA + 3-Oxodecanoyl-CoA  (cytosol)
   Genes: NC_009089_1_1085 or NC_009089_1_2769

10. (3R)-3-Hydroxyacyl-CoA:NADP+ oxidoreductase, EC 1.1.1.36
   H+ + NADPH + 3-Oxodecanoyl-CoA <-> NADP + (R)-Hydroxydecanoyl-CoA  (cytosol)
   Genes: NC_009089_1_1214 or NC_009089_1_2671

11. myristoyl-CoA:acetylCoA C-myristoyltransferase, EC 2.3.1.16, 2.3.1.9
   Acetyl-CoA + Myristoyl-CoA <-> CoA + 3-Oxopalmitoyl-CoA  (cytosol)
   Genes: NC_009089_1_1085 or NC_009089_1_2769

12. Decanoyl-CoA:acetyl-CoA C-acyltransferase, EC 2.3.1.16, 2.3.1.9
   Acetyl-CoA + Decanoyl-CoA <-> CoA + 3-Oxododecanoyl-CoA  (cytosol)
   Genes: NC_009089_1_1085 or NC_009089_1_2769

13. (R)-Hydroxyacyl-CoA:NADP oxidoreductase, EC 1.1.1.36
   H+ + NADPH + 3-Oxododecanoyl-CoA <-> NADP + (R)-3-Hydroxydodecanoyl-CoA  (cytosol)
   Genes: NC_009089_1_1214 or NC_009089_1_2671

14. Hexanoyl-CoA:acetyl-CoA C-acyltransferase, EC 2.3.1.16, 2.3.1.9
   Acetyl-CoA + Hexanoyl-CoA <-> CoA + 3-Oxooctanoyl-CoA  (cytosol)
   Genes: NC_009089_1_1085 or NC_009089_1_2769

15. (3R)-3-Hydroxyacyl-CoA:NADP+ oxidoreductase, EC 1.1.1.36
   H+ + NADPH + 3-Oxooctanoyl-CoA <-> NADP + (R)-Hydroxyoctanoyl-CoA  (cytosol)
   Genes: NC_009089_1_1214 or NC_009089_1_2671

16. rxn03796, EC 2.3.1.16, 2.3.1.9
   CoA + Benzoyl acetyl-CoA <-> H+ + Acetyl-CoA + Benzoyl-CoA  (cytosol)
   Genes: NC_009089_1_1085 or NC_009089_1_2769

17. Acyl-CoA:acetyl-CoA C-acyltransferase, EC 2.3.1.16, 2.3.1.9
   Acetyl-CoA + Acyl-CoA <-> CoA + 3-Oxoacyl-CoA  (cytosol)
   Genes: NC_009089_1_1085 or NC_009089_1_2769

18. (3R)-3-Hydroxyacyl-CoA:NADP+ oxidoreductase, EC 1.1.1.36
   NADP + (R)-3-Hydroxyacyl-CoA <-> H+ + NADPH + 3-Oxoacyl-CoA  (cytosol)

19. Lauroyl-CoA:acetyl-CoA C-acyltransferase, EC 2.3.1.16, 2.3.1.9
   Acetyl-CoA + Lauroyl-CoA <-> CoA + 3-Oxotetradecanoyl-CoA  (cytosol)
   Genes: NC_009089_1_1085 or NC_009089_1_2769

20. (3R)-3-Hydroxyacyl-CoA:NADP+ oxidoreductase, EC 1.1.1.36
   H+ + NADPH + 3-Oxotetradecanoyl-CoA <-> NADP + (R)-3-hydroxytetradecanoyl-coa  (cytosol)
   Genes: NC_009089_1_1214 or NC_009089_1_2671

21. rxn07681, EC 2.3.1.16, 2.3.1.9
   Acetyl-CoA + OPC6-CoA <-> CoA + 3-Oxo-OPC8-CoA  (cytosol)
   Genes: NC_009089_1_1085 or NC_009089_1_2769

22. rxn07685, EC 2.3.1.16, 2.3.1.9
   Acetyl-CoA + OPC4-CoA <-> CoA + 3-Oxo-OPC6-CoA  (cytosol)
   Genes: NC_009089_1_1085 or NC_009089_1_2769

23. rxn07689, EC 2.3.1.16, 2.3.1.9
   Acetyl-CoA + (+)-7-Isojasmonic acid CoA <-> CoA + 3-Oxo-OPC4-CoA  (cytosol)
   Genes: NC_009089_1_1085 or NC_009089_1_2769

24. rxn07727, EC 2.3.1.16, 2.3.1.9
   Acetyl-CoA + (4Z,7Z,10Z,13Z,16Z,19Z)-Docosahexaenoyl-CoA <-> CoA + (6Z,9Z,12Z,15Z,18Z,21Z)-3-Oxotetracosahexa-6,9,12,15,18,21-enoyl-CoA  (cytosol)
   Genes: NC_009089_1_1085 or NC_009089_1_2769

25. rxn07743, EC 2.3.1.16, 2.3.1.9
   Acetyl-CoA + (4Z,7Z,10Z,13Z,16Z)-Docosapentaenoyl-CoA <-> CoA + (6Z,9Z,12Z,15Z,18Z)-3-Oxotetracosapenta-6,9,12,15,18-enoyl-CoA  (cytosol)
   Genes: NC_009089_1_1085 or NC_009089_1_2769

26. 7-methyl-3-oxo-6-octenoyl-CoA:acetyl-CoA C-acyltransferase, EC 2.3.1.16, 2.3.1.9
   CoA + 7-Methyl-3-oxo-6-octenoyl-CoA <-> Acetyl-CoA + 5-Methylhex-4-enoyl-CoA  (cytosol)
   Genes: NC_009089_1_1085 or NC_009089_1_2769

27. 3-methylcrotonyl-CoA:acetyl-CoA C-acyltransferase, EC 2.3.1.16, 2.3.1.9
   CoA + 5-Methyl-3-oxo-4-hexenoyl-CoA <-> H+ + Acetyl-CoA + Dimethylacryloyl-CoA  (cytosol)
   Genes: NC_009089_1_1085 or NC_009089_1_2769

28. acetyl-CoA C-acyltransferase, putative / 3-ketoacyl-CoA thiolase, putative, EC 2.3.1.16, 2.3.1.9
   CoA + 3alpha,7alpha-Dihydroxy-5beta-24-oxocholestanoyl-CoA -> Propionyl-CoA + Chenodeoxyglycocholoyl-CoA  (cytosol)
   Genes: NC_009089_1_1085 or NC_009089_1_2769

29. 3-ketoacyl-CoA thiolase, EC 2.3.1.16, 2.3.1.9
   CoA + 3-Oxostearoyl-CoA -> H+ + Acetyl-CoA + Palmitoyl-CoA  (cytosol)
   Genes: NC_009089_1_1085 or NC_009089_1_2769

Subsystem: polyhydroxybutanoate biosynthesis